One subsystem of MAGs_co_7478 (ParkinsonLab/ChickenGIT_modeling), a genome-scale metabolic model of an organism or community that the file does not name: 4 reactions and 4 genes.

1. Phosphoenolpyruvate:UDP-N-acetyl-D-glucosamine 1-carboxyvinyl-transferase, EC 2.5.1.7
   Phosphoenolpyruvate + UDP-N-acetylglucosamine => Phosphate + UDP-N-acetylglucosamine enolpyruvate  (cytosol)
   Genes: MAGs_co_7478_fna14_3853_2636

2. UDP-N-acetylmuramate:L-alanine ligase (ADP-forming), EC 6.3.2.8
   ATP + L-Alanine + UDP-MurNAc => ADP + Phosphate + H+ + UDP-N-acetylmuramoyl-L-alanine  (cytosol)
   Genes: MAGs_co_7478_fna9_11661_10399

3. UDP-N-acetylmuramoyl-L-alanine:D-glutamate ligase(ADP-forming), EC 6.3.2.9
   ATP + D-Glutamate + UDP-N-acetylmuramoyl-L-alanine => ADP + Phosphate + H+ + UDP-N-acetylmuramoyl-L-alanyl-D-glutamate  (cytosol)
   Genes: MAGs_co_7478_fna14_6232_4985

4. UDP-N-acetylmuramoyl-L-alanyl-D-glutamate:(L)-meso-2,6-diaminoheptanedioate gamma-ligase (ADP-forming), EC 6.3.2.13
   ATP + UDP-N-acetylmuramoyl-L-alanyl-D-glutamate + meso-2,6-Diaminopimelate => ADP + Phosphate + H+ + UDP-N-acetylmuramoyl-L-alanyl-D-gamma-glutamyl-meso-2-6-diaminopimelate  (cytosol)
   Genes: MAGs_co_7478_fna14_8644_7295

Subsystem: UDP-N-acetylmuramoyl-pentapeptide biosynthesis I (meso-diaminopimelate containing)